One subsystem of AGORA 1.03 Geobacillus vulcani PSS1, a genome-scale metabolic model of Geobacillus vulcani PSS1: 197 reactions and 148 genes (part 1 of 2).

reaction | equation | compartment | EC | gene rule | PMID
2-Demethylmenaquinone 8 uptake via ABC transporter | 2-Demethylmenaquinone 8 [extracellular space] + ATP [cytosol] + H2O [cytosol] -> 2-Demethylmenaquinone 8 [cytosol] + ADP [cytosol] + H+ [cytosol] + phosphate [cytosol] | several | - | - | -
2-Oxobutanoate transport via proton symport, reversible | 2-Oxobutanoate [extracellular space] + H+ [extracellular space] <-> 2-Oxobutanoate [cytosol] + H+ [cytosol] | several | - | - | -
3-Hydroxyphenylacetate transport in via proton symport reversible | 3-Hydroxyphenylacetate [extracellular space] + H+ [extracellular space] <-> 3-Hydroxyphenylacetate [cytosol] + H+ [cytosol] | several | - | - | -
(3,4-dihydroxyphenyl)acetate transport in via proton symport reversible | (3,4-dihydroxyphenyl)acetate [extracellular space] + H+ [extracellular space] <-> (3,4-dihydroxyphenyl)acetate [cytosol] + H+ [cytosol] | several | - | - | -
3-Methyl-2-oxopentanoate transport via proton symport reversible | 3-methyl-2-oxopentanoate [extracellular space] + H+ [extracellular space] <-> 3-methyl-2-oxopentanoate [cytosol] + H+ [cytosol] | several | - | - | -
4-aminobenzoic acid transport via proton symport | 4-Aminobenzoate [extracellular space] + H+ [extracellular space] -> 4-Aminobenzoate [cytosol] + H+ [cytosol] | several | - | - | -
4-Hydroxybenzoate transport via proton symport | 4-hydroxybenzoate [extracellular space] + H+ [extracellular space] <-> 4-hydroxybenzoate [cytosol] + H+ [cytosol] | several | - | - | -
Acetaldehyde Reversible Transport | acetaldehyde [extracellular space] <-> acetaldehyde [cytosol] | several | - | - | -
acgam[c] transport via proton symport | N-acetyl-D-glucosamine [extracellular space] + H+ [extracellular space] <-> N-acetyl-D-glucosamine [cytosol] + H+ [cytosol] | several | - | - | -
N-Acetyl-D-glucosamine transport via PEP:Pyr PTS | N-acetyl-D-glucosamine [extracellular space] + Phosphoenolpyruvate [cytosol] -> N-acetyl-D-glucosamine 6-phosphate(2-) [cytosol] + pyruvate [cytosol] | several | - | g.241237.CDS.2433 and g.241237.CDS.2433 and g.241237.CDS.454 and g.241237.CDS.796 | -
R acetoin diffusion | (R)-Acetoin [extracellular space] <-> (R)-Acetoin [cytosol] | several | - | - | -
Acetate Reversible Transport via Proton Symport | acetate [extracellular space] + H+ [extracellular space] <-> acetate [cytosol] + H+ [cytosol] | several | - | - | -
adenine transport in via proton symport, reversible | Adenine [extracellular space] + H+ [extracellular space] <-> Adenine [cytosol] + H+ [cytosol] | several | - | - | -
Adenosylcobalamin transport via ABC system | Adenosylcobalamin [extracellular space] + ATP [cytosol] + H2O [cytosol] -> Adenosylcobalamin [cytosol] + ADP [cytosol] + H+ [cytosol] + phosphate [cytosol] | several | - | g.241237.CDS.2029 and g.241237.CDS.2764 and g.241237.CDS.1927 | -
L-alanyl-L-aspartate transport via ABC system | L-alanyl-L-aspartate [extracellular space] + ATP [cytosol] + H2O [cytosol] -> ADP [cytosol] + L-alanyl-L-aspartate [cytosol] + H+ [cytosol] + phosphate [cytosol] | several | - | (g.241237.CDS.652 or g.241237.CDS.0) or g.241237.CDS.669 or (g.241237.CDS.355 or g.241237.CDS.774) or g.241237.CDS.598 or g.241237.CDS.707 | -
L-alanyl-L-glutamine transport via ABC system | L-alanyl-L-glutamine [extracellular space] + ATP [cytosol] + H2O [cytosol] -> ADP [cytosol] + L-alanyl-L-glutamine [cytosol] + H+ [cytosol] + phosphate [cytosol] | several | - | (g.241237.CDS.652 or g.241237.CDS.0) or g.241237.CDS.669 or (g.241237.CDS.355 or g.241237.CDS.774) or g.241237.CDS.598 or g.241237.CDS.707 | -
L-alanyl-L-glutamate transport via ABC system | L-alanyl-L-glutamate [extracellular space] + ATP [cytosol] + H2O [cytosol] -> ADP [cytosol] + L-alanyl-L-glutamate [cytosol] + H+ [cytosol] + phosphate [cytosol] | several | - | (g.241237.CDS.652 or g.241237.CDS.0) or g.241237.CDS.669 or (g.241237.CDS.355 or g.241237.CDS.774) or g.241237.CDS.598 or g.241237.CDS.707 | -
L-alanylglycine transport via ABC system | L-alanylglycine [extracellular space] + ATP [cytosol] + H2O [cytosol] -> ADP [cytosol] + L-alanylglycine [cytosol] + H+ [cytosol] + phosphate [cytosol] | several | - | (g.241237.CDS.0 or g.241237.CDS.652) or g.241237.CDS.669 or (g.241237.CDS.774 or g.241237.CDS.355) or g.241237.CDS.598 or g.241237.CDS.707 | -
L-alanyl-L-histidine transport via ABC system | L-alanyl-L-histidine [extracellular space] + ATP [cytosol] + H2O [cytosol] -> ADP [cytosol] + L-alanyl-L-histidine [cytosol] + H+ [cytosol] + phosphate [cytosol] | several | - | (g.241237.CDS.0 or g.241237.CDS.652) or g.241237.CDS.669 or (g.241237.CDS.774 or g.241237.CDS.355) or g.241237.CDS.598 or g.241237.CDS.707 | -
L-alanyl-L-leucine transport via ABC system | L-alanyl-L-leucine [extracellular space] + ATP [cytosol] + H2O [cytosol] -> ADP [cytosol] + L-alanyl-L-leucine [cytosol] + H+ [cytosol] + phosphate [cytosol] | several | - | (g.241237.CDS.0 or g.241237.CDS.652) or g.241237.CDS.669 or (g.241237.CDS.355 or g.241237.CDS.774) or g.241237.CDS.598 or g.241237.CDS.707 | -
L-alanyl-L-threonine transport via ABC system | L-alanyl-L-threonine [extracellular space] + ATP [cytosol] + H2O [cytosol] -> ADP [cytosol] + L-alanyl-L-threonine [cytosol] + H+ [cytosol] + phosphate [cytosol] | several | - | (g.241237.CDS.652 or g.241237.CDS.0) or g.241237.CDS.669 or (g.241237.CDS.774 or g.241237.CDS.355) or g.241237.CDS.598 or g.241237.CDS.707 | -
Alanine-Sodium symporter | L-alanine [extracellular space] + Sodium [extracellular space] <-> L-alanine [cytosol] + Sodium [cytosol] | several | - | g.241237.CDS.734 | -
AMP transport in via proton symport, irreversible | AMP [extracellular space] + H+ [extracellular space] -> AMP [cytosol] + H+ [cytosol] | several | - | - | -
arbutin transport via PEP:Pyr PTS | Arbutin [extracellular space] + Phosphoenolpyruvate [cytosol] -> Arbutin 6-phosphate [cytosol] + pyruvate [cytosol] | several | - | unknown genes and g.241237.CDS.796 and g.241237.CDS.454 and unknown gene | -
L-arabinose transport via ABC system | L-arabinose [extracellular space] + ATP [cytosol] + H2O [cytosol] -> ADP [cytosol] + L-arabinose [cytosol] + H+ [cytosol] + phosphate [cytosol] | several | 3.6.3.17 | ((g.241237.CDS.2231 or g.241237.CDS.929) and g.241237.CDS.2344 and (g.241237.CDS.1805 or g.241237.CDS.1901)) or g.241237.CDS.883 or g.241237.CDS.2565 or g.241237.CDS.2829 or (g.241237.CDS.2655 and unknown gene and g.241237.CDS.2799) or g.241237.CDS.1924 | -
L arginine transport in via proton symport | L-argininium(1+) [extracellular space] + H+ [extracellular space] -> L-argininium(1+) [cytosol] + H+ [cytosol] | several | - | g.241237.CDS.569 | -
Y+Lat2 Utilized Transport | L-argininium(1+) [extracellular space] + Ornithine [cytosol] <-> L-argininium(1+) [cytosol] + Ornithine [extracellular space] | several | - | g.241237.CDS.1134 or g.241237.CDS.675 or g.241237.CDS.2915 or g.241237.CDS.2390 or g.241237.CDS.3578 or g.241237.CDS.3306 | -
L-asparagine reversible transport via proton symport | L-asparagine [extracellular space] + H+ [extracellular space] <-> L-asparagine [cytosol] + H+ [cytosol] | several | - | - | -
arsenite transport via diffusion | arsenite [extracellular space] <-> arsenite [cytosol] | several | - | g.241237.CDS.3506 | -
Arsenate transport via permease | arsenate [extracellular space] <-> arsenate [cytosol] | several | - | g.241237.CDS.3506 | -
Biotin transport via ABC system | ATP [cytosol] + Biotin [extracellular space] + H2O [cytosol] -> ADP [cytosol] + Biotin [cytosol] + H+ [cytosol] + phosphate [cytosol] | several | - | g.241237.CDS.1423 | -
butanesulfonate transport via ABC system | ATP [cytosol] + butanesulfonate [extracellular space] + H2O [cytosol] -> ADP [cytosol] + butanesulfonate [cytosol] + H+ [cytosol] + phosphate [cytosol] | several | - | g.241237.CDS.1269 and (g.241237.CDS.996 or g.241237.CDS.895) and g.241237.CDS.1231 | -
Calcium transport via proton antiport, irreversible | calcium(2+) [extracellular space] + H+ [cytosol] -> calcium(2+) [cytosol] + H+ [extracellular space] | several | - | g.241237.CDS.49 | -
Cob(1)alamin transport via ABC system | ATP [cytosol] + Cob(I)alamin [extracellular space] + H2O [cytosol] -> ADP [cytosol] + Cob(I)alamin [cytosol] + H+ [cytosol] + phosphate [cytosol] | several | 3.6.3.33 | g.241237.CDS.1927 and unknown gene and g.241237.CDS.2764 and g.241237.CDS.2029 | -
Cob(II)alamin transport via ABC system | ATP [cytosol] + Cob(II)alamin [extracellular space] + H2O [cytosol] -> ADP [cytosol] + Cob(II)alamin [cytosol] + H+ [cytosol] + phosphate [cytosol] | several | - | g.241237.CDS.2029 and g.241237.CDS.2764 and g.241237.CDS.1927 | -
cadmium transport out via ABC system | ATP [cytosol] + Cadmium [cytosol] + H2O [cytosol] -> ADP [cytosol] + Cadmium [extracellular space] + H+ [cytosol] + phosphate [cytosol] | several | 3.6.3.3, 3.6.3.46 | g.241237.CDS.7 or g.241237.CDS.992 | -
cadmium transport out via antiport, reversible | Cadmium [cytosol] + H+ [extracellular space] + potassium [extracellular space] <-> Cadmium [extracellular space] + H+ [cytosol] + potassium [cytosol] | several | - | g.241237.CDS.2981 | -
potassium transport via uniport reversible (facilitated diffusion) | potassium [extracellular space] <-> potassium [cytosol] | several | - | g.241237.CDS.1602 | -
potassium proton antiporter irreversible | H+ [extracellular space] + potassium [cytosol] -> H+ [cytosol] + potassium [extracellular space] | several | - | g.241237.CDS.517 or (g.241237.CDS.834 or g.241237.CDS.2988) | -
Zinc transport out via antiport | H+ [extracellular space] + potassium [extracellular space] + Zinc [cytosol] <-> H+ [cytosol] + potassium [cytosol] + Zinc [extracellular space] | several | - | g.241237.CDS.2981 | -
zinc transport via ABC system | ATP [cytosol] + H2O [cytosol] + Zinc [extracellular space] -> ADP [cytosol] + H+ [cytosol] + phosphate [cytosol] + Zinc [cytosol] | several | 3.6.3.5 | g.241237.CDS.2032 and g.241237.CDS.2659 and g.241237.CDS.1383 | -
cellobiose transport via PEPPyr PTS | cellobiose [extracellular space] + Phosphoenolpyruvate [cytosol] -> 6-Phospho-beta-D-glucosyl-(1,4)-D-glucose [cytosol] + pyruvate [cytosol] | several | - | ((g.241237.CDS.2996 or g.241237.CDS.2690) and g.241237.CDS.2477) or (g.241237.CDS.2597 or g.241237.CDS.3041) | -
L-cysteinylglycine transport via ABC system | ATP [cytosol] + L-cysteinylglycine [extracellular space] + H2O [cytosol] -> ADP [cytosol] + L-cysteinylglycine [cytosol] + H+ [cytosol] + phosphate [cytosol] | several | - | (g.241237.CDS.0 or g.241237.CDS.652) or g.241237.CDS.669 or (g.241237.CDS.355 or g.241237.CDS.774) or g.241237.CDS.598 or g.241237.CDS.707 | -
choline transport via ABC system | ATP [cytosol] + Choline [extracellular space] + H2O [cytosol] -> ADP [cytosol] + Choline [cytosol] + H+ [cytosol] + phosphate [cytosol] | several | - | unknown genes and g.241237.CDS.526 and unknown gene | -
Choline ABC transport | ATP [cytosol] + Choline sulfate [extracellular space] + H2O [cytosol] -> ADP [cytosol] + Choline sulfate [cytosol] + H+ [cytosol] + phosphate [cytosol] | several | - | unknown gene and g.241237.CDS.526 and unknown genes | -
chorismate transport in/out via proton symport | chorismate [extracellular space] + H+ [extracellular space] <-> chorismate [cytosol] + H+ [cytosol] | several | - | - | -
CO2 Transporter via Diffusion | CO2 [extracellular space] <-> CO2 [cytosol] | several | - | unknown gene | -
L-carnitine transport via ABC system | ATP [cytosol] + L-Carnitine [extracellular space] + H2O [cytosol] -> ADP [cytosol] + L-Carnitine [cytosol] + H+ [cytosol] + phosphate [cytosol] | several | - | unknown genes and g.241237.CDS.526 | -
chromate transport out via proton antiport | chromate [cytosol] + H+ [extracellular space] <-> chromate [extracellular space] + H+ [cytosol] | several | - | g.241237.CDS.1871 or g.241237.CDS.1543 | -
cytosine transport in via proton symport | cytosine [extracellular space] + H+ [extracellular space] -> cytosine [cytosol] + H+ [cytosol] | several | - | - | -
L-cysteine reversible transport via proton symport | L-cysteine [extracellular space] + H+ [extracellular space] <-> L-cysteine [cytosol] + H+ [cytosol] | several | - | - | -
Cytidine Transport in via Proton Symport, Reversible | Cytidine [extracellular space] + H+ [extracellular space] <-> Cytidine [cytosol] + H+ [cytosol] | several | - | - | -
deoxyadenosine transport in via proton symport reversible | 2-deoxyadenosine [extracellular space] + H+ [extracellular space] <-> 2-deoxyadenosine [cytosol] + H+ [cytosol] | several | - | - | -
M-diaminopimelic acid ABC transport | meso-2,6-Diaminoheptanedioate [extracellular space] + ATP [cytosol] + H2O [cytosol] -> meso-2,6-Diaminoheptanedioate [cytosol] + ADP [cytosol] + H+ [cytosol] + phosphate [cytosol] | several | - | unknown gene | -
deoxycytidine transport in via proton symport reversible | Deoxycytidine [extracellular space] + H+ [extracellular space] <-> Deoxycytidine [cytosol] + H+ [cytosol] | several | - | - | -
Deoxyguanosine transport via proton symport reversible | Deoxyguanosine [extracellular space] + H+ [extracellular space] <-> Deoxyguanosine [cytosol] + H+ [cytosol] | several | - | - | -
Deoxyribose transport via ABC system | ATP [cytosol] + 2-deoxy-D-ribose [extracellular space] + H2O [cytosol] -> ADP [cytosol] + 2-deoxy-D-ribose [cytosol] + H+ [cytosol] + phosphate [cytosol] | several | - | g.241237.CDS.234 and g.241237.CDS.1742 and g.241237.CDS.12 and unknown gene | -
ethanesulfonate transport via ABC system | ATP [cytosol] + ethanesulfonate [extracellular space] + H2O [cytosol] -> ADP [cytosol] + ethanesulfonate [cytosol] + H+ [cytosol] + phosphate [cytosol] | several | - | g.241237.CDS.1269 and g.241237.CDS.1231 and (g.241237.CDS.895 or g.241237.CDS.996) | -
Ethanol Reversible Transport | ethanol [extracellular space] <-> ethanol [cytosol] | several | - | - | -
iron (II) transport via ABC system | ATP [cytosol] + Fe2+ [extracellular space] + H2O [cytosol] -> ADP [cytosol] + Fe2+ [cytosol] + H+ [cytosol] + phosphate [cytosol] | several | - | g.241237.CDS.2863 or g.241237.CDS.3279 or g.241237.CDS.2953 | -
Fe2 NAD oxidoreductase | 2 Fe2+ + H+ + NAD+ <-> 2 Fe3+ + NADH | cytosol | - | g.241237.CDS.1439 | -
iron (III) transport via ABC system | ATP [cytosol] + Fe3+ [extracellular space] + H2O [cytosol] -> ADP [cytosol] + Fe3+ [cytosol] + H+ [cytosol] + phosphate [cytosol] | several | 3.6.3.30 | unknown gene | -
iron (III) dicitrate transport via ABC system | ATP [cytosol] + 2 Citrate [extracellular space] + Fe3+ [extracellular space] + H2O [cytosol] -> ADP [cytosol] + 2 Citrate [cytosol] + Fe3+ [cytosol] + H+ [cytosol] + phosphate [cytosol] | several | - | g.241237.CDS.1840 | -
Active Transport | Citrate [extracellular space] + H+ [extracellular space] <-> Citrate [cytosol] + H+ [cytosol] | several | - | - | -
Folate transport via ECF transporter | ATP [cytosol] + Folate [extracellular space] + H2O [cytosol] -> ADP [cytosol] + Folate [cytosol] + H+ [cytosol] + phosphate [cytosol] | several | - | - | -
formate transport via diffusion | Formate [extracellular space] <-> Formate [cytosol] | several | - | - | -
D-fructose transport via PEP:Pyr PTS | D-Fructose [extracellular space] + Phosphoenolpyruvate [cytosol] -> D-Fructose 1-phosphate [cytosol] + pyruvate [cytosol] | several | - | g.241237.CDS.1994 and g.241237.CDS.454 and g.241237.CDS.796 and g.241237.CDS.1994 and g.241237.CDS.1994 | -
Galactitol transport via PEP:Pyr PTS | galactitol [extracellular space] + Phosphoenolpyruvate [cytosol] -> Galactitol 1-phosphate [cytosol] + pyruvate [cytosol] | several | - | g.241237.CDS.796 and g.241237.CDS.454 and unknown genes | -
D-galactose transport via ABC system | ATP [cytosol] + D-Galactose [extracellular space] + H2O [cytosol] -> ADP [cytosol] + D-Galactose [cytosol] + H+ [cytosol] + phosphate [cytosol] | several | 3.6.3.17 | - | -
D-glucosamine transport via PEP:Pyr PTS | D-Glucosamine [extracellular space] + Phosphoenolpyruvate [cytosol] -> D-Glucosamine 6-phosphate [cytosol] + pyruvate [cytosol] | several | - | g.241237.CDS.454 and g.241237.CDS.796 | -
Glycoaldehydye reversible transport | glycolaldehyde [extracellular space] <-> glycolaldehyde [cytosol] | several | - | - | -
D-gluconate transport via proton symport, reversible | D-gluconate [extracellular space] + H+ [extracellular space] <-> D-gluconate [cytosol] + H+ [cytosol] | several | - | - | -
D-glucose transport via ABC system | ATP [cytosol] + D-glucose [extracellular space] + H2O [cytosol] -> ADP [cytosol] + D-glucose [cytosol] + H+ [cytosol] + phosphate [cytosol] | several | 3.6.3.17 | ((g.241237.CDS.2231 or g.241237.CDS.929) and (g.241237.CDS.1805 or g.241237.CDS.1901) and g.241237.CDS.2344) or g.241237.CDS.883 | -
D-glucose transport via PEP:Pyr PTS | D-glucose [extracellular space] + Phosphoenolpyruvate [cytosol] -> D-Glucose 6-phosphate [cytosol] + pyruvate [cytosol] | several | - | (g.241237.CDS.313 and g.241237.CDS.313 and (g.241237.CDS.930 or g.241237.CDS.313)) or (g.241237.CDS.313 and g.241237.CDS.796 and g.241237.CDS.454 and g.241237.CDS.313 and (g.241237.CDS.930 or g.241237.CDS.313)) | -
L-glutamine transport via ABC system | ATP [cytosol] + L-glutamine [extracellular space] + H2O [cytosol] -> ADP [cytosol] + L-glutamine [cytosol] + H+ [cytosol] + phosphate [cytosol] | several | 3.6.3.21 | (g.241237.CDS.2722 or g.241237.CDS.1280) and unknown genes | -
L-glutamine reversible transport via proton symport | L-glutamine [extracellular space] + H+ [extracellular space] <-> L-glutamine [cytosol] + H+ [cytosol] | several | - | - | -
L-glutamate transport via proton symport, reversible | L-glutamate(1-) [extracellular space] + H+ [extracellular space] <-> L-glutamate(1-) [cytosol] + H+ [cytosol] | several | - | g.241237.CDS.1869 or g.241237.CDS.2266 | -
Glycyl-L-asparagine transport via ABC system | ATP [cytosol] + Glycyl-L-asparagine [extracellular space] + H2O [cytosol] -> ADP [cytosol] + Glycyl-L-asparagine [cytosol] + H+ [cytosol] + phosphate [cytosol] | several | - | (g.241237.CDS.0 or g.241237.CDS.652) or g.241237.CDS.669 or (g.241237.CDS.355 or g.241237.CDS.774) or g.241237.CDS.598 or g.241237.CDS.707 | -
Glycyl-L-aspartate transport via ABC system | ATP [cytosol] + Glycyl-L-aspartate [extracellular space] + H2O [cytosol] -> ADP [cytosol] + Glycyl-L-aspartate [cytosol] + H+ [cytosol] + phosphate [cytosol] | several | - | (g.241237.CDS.0 or g.241237.CDS.652) or g.241237.CDS.669 or (g.241237.CDS.774 or g.241237.CDS.355) or g.241237.CDS.598 or g.241237.CDS.707 | -
Glycine betaine transport via ABC system | ATP [cytosol] + glycine betaine [extracellular space] + H2O [cytosol] -> ADP [cytosol] + glycine betaine [cytosol] + H+ [cytosol] + phosphate [cytosol] | several | - | g.241237.CDS.656 or g.241237.CDS.532 | -
glycolate transport via proton symport, reversible | glycolate [extracellular space] + H+ [extracellular space] <-> glycolate [cytosol] + H+ [cytosol] | several | - | - | -
Gly-Cys ABC transporter | ATP [cytosol] + Gly-Cys [extracellular space] + H2O [cytosol] -> ADP [cytosol] + Gly-Cys [cytosol] + H+ [cytosol] + phosphate [cytosol] | several | - | (g.241237.CDS.0 or g.241237.CDS.652) or g.241237.CDS.669 or (g.241237.CDS.355 or g.241237.CDS.774) or g.241237.CDS.598 or g.241237.CDS.707 | -
Glycerol Transport via Channel | Glycerol [cytosol] <-> Glycerol [extracellular space] | several | - | g.241237.CDS.3469 | -
Glycyl-L-glutamine transport via ABC system | ATP [cytosol] + Glycyl-L-glutamine [extracellular space] + H2O [cytosol] -> ADP [cytosol] + Glycyl-L-glutamine [cytosol] + H+ [cytosol] + phosphate [cytosol] | several | - | (g.241237.CDS.652 or g.241237.CDS.0) or g.241237.CDS.669 or (g.241237.CDS.355 or g.241237.CDS.774) or g.241237.CDS.598 or g.241237.CDS.707 | -
Glycyl-L-glutamate transport via ABC system | ATP [cytosol] + Glycyl-L-glutamate [extracellular space] + H2O [cytosol] -> ADP [cytosol] + Glycyl-L-glutamate [cytosol] + H+ [cytosol] + phosphate [cytosol] | several | - | (g.241237.CDS.652 or g.241237.CDS.0) or g.241237.CDS.669 or (g.241237.CDS.355 or g.241237.CDS.774) or g.241237.CDS.598 or g.241237.CDS.707 | -
Transport of Glycylleucine by the Apical Pept1 Amino Acid Transporters | Glycylleucine [extracellular space] + H+ [extracellular space] -> Glycylleucine [cytosol] + H+ [cytosol] | several | - | (g.241237.CDS.0 or g.241237.CDS.652) or g.241237.CDS.669 or (g.241237.CDS.355 or g.241237.CDS.774) or g.241237.CDS.598 or g.241237.CDS.707 | -
Glycyl-L-methionine transport via ABC system | ATP [cytosol] + Glycyl-L-methionine [extracellular space] + H2O [cytosol] -> ADP [cytosol] + Glycyl-L-methionine [cytosol] + H+ [cytosol] + phosphate [cytosol] | several | - | (g.241237.CDS.652 or g.241237.CDS.0) or g.241237.CDS.669 or (g.241237.CDS.774 or g.241237.CDS.355) or g.241237.CDS.598 or g.241237.CDS.707 | -
Glycyl-L-phenylalanine transport via ABC system | ATP [cytosol] + Glycylphenylalanine [extracellular space] + H2O [cytosol] -> ADP [cytosol] + Glycylphenylalanine [cytosol] + H+ [cytosol] + phosphate [cytosol] | several | - | (g.241237.CDS.0 or g.241237.CDS.652) or g.241237.CDS.669 or (g.241237.CDS.355 or g.241237.CDS.774) or g.241237.CDS.598 or g.241237.CDS.707 | -
Glycyl-L-proline transport via ABC system | ATP [cytosol] + Glycylproline [extracellular space] + H2O [cytosol] -> ADP [cytosol] + Glycylproline [cytosol] + H+ [cytosol] + phosphate [cytosol] | several | - | (g.241237.CDS.0 or g.241237.CDS.652) or g.241237.CDS.669 or (g.241237.CDS.355 or g.241237.CDS.774) or g.241237.CDS.598 or g.241237.CDS.707 | -
Glycyl-L-tyrosine transport via ABC system | ATP [cytosol] + Glycyl-L-tyrosine [extracellular space] + H2O [cytosol] -> ADP [cytosol] + Glycyl-L-tyrosine [cytosol] + H+ [cytosol] + phosphate [cytosol] | several | - | (g.241237.CDS.0 or g.241237.CDS.652) or g.241237.CDS.669 or (g.241237.CDS.774 or g.241237.CDS.355) or g.241237.CDS.598 or g.241237.CDS.707 | -
Glycine Reversible Transport via Proton Symport | Glycine [extracellular space] + H+ [extracellular space] <-> Glycine [cytosol] + H+ [cytosol] | several | - | - | -
Transport of Guanine | Guanine [extracellular space] <-> Guanine [cytosol] | several | - | - | -
guanine transport in via proton symport | Guanine [extracellular space] + H+ [extracellular space] -> Guanine [cytosol] + H+ [cytosol] | several | - | - | -
H2O Transport via Diffusion | H2O [extracellular space] <-> H2O [cytosol] | several | - | unknown gene | -
h2s transport (diffusion) | Hydrogen sulfide [extracellular space] <-> Hydrogen sulfide [cytosol] | several | - | - | -
Heme transport via ABC system | ATP [cytosol] + H2O [cytosol] + Protoheme [extracellular space] -> ADP [cytosol] + H+ [cytosol] + Protoheme [cytosol] + phosphate [cytosol] | several | 3.6.3.41 | - | -
hexanesulfonate transport via ABC system | ATP [cytosol] + H2O [cytosol] + hexanesulfonate [extracellular space] -> ADP [cytosol] + H+ [cytosol] + hexanesulfonate [cytosol] + phosphate [cytosol] | several | - | g.241237.CDS.1269 and g.241237.CDS.1231 and (g.241237.CDS.996 or g.241237.CDS.895) | -

Subsystem: Transport, extracellular